# Cardiolipin Biosynthesis CL(18:0/18:4(6Z,9Z,12Z,15Z)/22:6(4Z,7Z,10Z,13Z,16Z,19Z)/20:2(11Z,14Z)) (SMP0650881)

Organism: Rattus norvegicus
Category: Metabolite Pathway / Metabolic

## Summary
Cardiolipin (CL) is an important component of the inner mitochondrial membrane where it constitutes about 20% of the total lipid composition. It is essential for the optimal function of numerous enzymes that are involved in mitochondrial energy metabolism (Wikipedia). Cardiolipin biosynthesis occurs mainly in the mitochondria, but there also exists an alternative synthesis route for CDP-diacylglycerol that takes place in the endoplasmic reticulum. This second route may supplement this pathway. All membrane-localized enzymes are coloured dark green in the image. First, dihydroxyacetone phosphate (or glycerone phosphate) from glycolysis is used by the cytosolic enzyme glycerol-3-phosphate dehydrogenase [NAD(+)] to synthesize sn-glycerol 3-phosphate. Second, the mitochondrial outer membrane enzyme glycerol-3-phosphate acyltransferase esterifies an acyl-group to the sn-1 position of sn-glycerol 3-phosphate to form 1-acyl-sn-glycerol 3-phosphate (lysophosphatidic acid or LPA). Third, the enzyme 1-acyl-sn-glycerol-3-phosphate acyltransferase converts LPA into phosphatidic acid (PA or 1,2-diacyl-sn-glycerol 3-phosphate) by esterifying an acyl-group to the sn-2 position of the glycerol backbone. PA is then transferred to the inner mitochondrial membrane to continue cardiolipin synthesis. Fourth, magnesium-dependent phosphatidate cytidylyltransferase catalyzes the conversion of PA into CDP-diacylglycerol. Fifth, CDP-diacylglycerol--glycerol-3-phosphate 3-phosphatidyltransferase synthesizes phosphatidylglycerophosphate (PGP). Sixth, phosphatidylglycerophosphatase and protein-tyrosine phosphatase dephosphorylates PGP to form phosphatidylglycerol (PG). Last, cardiolipin synthase catalyzes the synthesis of cardiolipin by transferring a phosphatidyl group from a second CDP-diacylglycerol to PG. It requires a divalent metal cation cofactor.

## References
PMID 15057822, PMID 22673903, PMID 15489334, PMID 15632090